glucosylglycerol biosynthesis in Diaphorobacter nitroreducens
Subsystem of Diaphorobacter-nitroreducens (paromita98/RECONSTRUCTION-OF-GENOME-SCALE-METABOLIC-MODEL), a genome-scale metabolic model of Diaphorobacter nitroreducens. It holds 8 reactions and 2 genes.

- H+ + NADH + Glycerone-phosphate → NAD + Glycerol-3-phosphate in the cytosol. sn-Glycerol-3-phosphate:NAD+ 2-oxidoreductase (EC 1.1.1.94), encoded by NZ_CP016278_1_3975134_3976117. KEGG R00842; MetaNetX MNXR99876.
- H+ + Glycerol-3-phosphate + ADPglucose ⇌ ADP + 2-(beta-D-Glucosyl)-sn-glycerol 3-phosphate in the cytosol. ADP-glucose:sn-glycerol-3-phosphate 2-b-D-glucosyltransferase (EC 2.4.1.213), encoded by NZ_CP016278_1_2709486_2710814.
- H+ + NADPH + Glycerone-phosphate → NADP + Glycerol-3-phosphate in the cytosol. sn-Glycerol-3-phosphate:NADP+ 2-oxidoreductase (EC 1.1.1.94), encoded by NZ_CP016278_1_3975134_3976117. KEGG R00844; MetaNetX MNXR99877.
- Glucose-1-phosphate ⇌ D-glucose-6-phosphate in the cytosol. alpha-D-Glucose 1-phosphate 1,6-phosphomutase (EC 5.4.2.2, 2.7.5.1), no gene assigned. KEGG R08639; MetaNetX MNXR102548.
- Ribose 1-phosphate ⇌ ribose-5-phosphate in the cytosol. D-Ribose 1,5-phosphomutase (EC 5.4.2.2, 2.7.5.1), no gene assigned. MetaNetX MNXR106810.
- alpha-D-Hexose 1-phosphate ⇌ alpha-D-Hexose 6-phosphate in the cytosol. alpha-D-Hexose 1-phosphate 1,6-phosphomutase (EC 5.4.2.2, 2.7.5.1), no gene assigned. KEGG R03319; MetaNetX MNXR108091.
- Glucose-1-phosphate ⇌ beta-D-Glucose 6-phosphate in the cytosol. alpha-D-glucose 1,6-phosphomutase (EC 5.4.2.2, 2.7.5.1), no gene assigned.
- Ribose 1-phosphate ⇌ alpha-D-Ribose 5-phosphate in the cytosol. D-Ribose 1,5-phosphomutase (EC 5.4.2.2, 2.7.5.1), no gene assigned.